Path2Models BMID000000140210: N-Glycan biosynthesis
Organism: Streptomyces scabies (strain 87.22)
3 reactions and 3 genes.
The model assigns no subsystems; reactions are grouped by the KEGG pathway of their KEGG reaction, so a group may be only a fragment of its pathway. Arrows are two-way because the pipeline did not curate directions.

reaction | equation | compartment | EC | gene rule | PMID
MNXR59215_i: UDPglucose:dolichyl-phosphate beta-D-glucosyltransferase | UDP + Dolichyl beta-D-glucosyl phosphate <=> UDP-D-glucose(2-) + Dolichyl phosphate | intracellular | 2.4.1.117 | SCAB_41861 | -
MNXR59218_i: GDPmannose:dolichyl-phosphate O-beta-D-mannosyltransferase | H(+) + GDP-alpha-D-mannose + Dolichyl phosphate <=> Dolichyl phosphate D-mannose + GDP(2-) | intracellular | 2.4.1.83 | SCAB_34221 or SCAB_75821 | -
MNXR59216_i: Dolichyl-beta-D-glucosyl-phosphate dolichylphosphohydrolase | H2O + Dolichyl beta-D-glucosyl phosphate <=> H(+) + D-glucopyranose + Dolichyl phosphate | intracellular | 3.1.4.48 | SCAB_41861 | -

Genes: SCAB_34221, SCAB_75821, SCAB_41861